Prokaryote_Universal (emmamglass/reconstructor): pelargonidin conjugates biosynthesis
Organism: an organism or community that the file does not name
5 reactions.
The model file names no subsystems; reactions are grouped by the subsystem or pathway that their identifiers have in BiGG, VMH, KEGG or MetaCyc, so a group may be only a fragment of its pathway.

- Pelargonidin 3-glucoside + UDP-GLUCOSE => UDP + pelargonidin-3,5-di-O-beta-D-glucoside in the cytosol. RXN-7828 (EC 2.4.1.-), no gene assigned.
- UDP-glucose + Pelargonidin 3-glucoside => UDP + pelargonidin-3,5-di-O-beta-D-glucoside in the cytosol. RXN-7828 (EC 2.4.1.-), no gene assigned.
- Pelargonidin 3-O-rutinoside + UDP-GLUCOSE => UDP + Pelargonidin 3-rutinoside-5-glucopyranoside in the cytosol. cyanidin-3-rhamnosylglucoside 5-O-glucosyltransferase (EC 2.4.1.116), no gene assigned.
- Caffeoyl-CoA + Pelargonidin 3-glucoside <=> CoA + pelargonidin 3-O-beta-D-caffeoylglucoside in the cytosol. RXN-7997 (EC 2.3.1.-), no gene assigned.
- 4-Coumaroyl-CoA + Pelargonidin 3-glucoside <=> CoA + pelargonidin 3-O-beta-D-(4-coumaroyl)glucoside in the cytosol. RXN-7998 (EC 2.3.1.-), no gene assigned.